Folate biosynthesis in Alistipes indistinctus YIT 12060
Subsystem of . (ModelSEED/MicrobiomeNotebooks), a genome-scale metabolic model of Alistipes indistinctus YIT 12060. It holds 15 reactions and 14 genes.
The model file names no subsystems; reactions are grouped by the subsystem or pathway that their identifiers have in BiGG, VMH, KEGG or MetaCyc, so a group may be only a fragment of its pathway.

1. chorismate:L-glutamine aminotransferase (rxn01257_c0), EC 2.6.1.85
   L-Glutamine + Chorismate <-> L-Glutamate + ADC  (cytosol)
   Genes: KIHMBJ_03005

2. 7,8-dihydropteroate:L-glutamate ligase (ADP-forming) (rxn01603_c0), EC 6.3.2.12, 6.3.2.17
   ATP + L-Glutamate + Dihydropteroate -> ADP + Phosphate + H+ + Dihydrofolate  (cytosol)
   Genes: KIHMBJ_06275 and KIHMBJ_06275

3. Tetrahydrofolate:L-glutamate gamma-ligase (ADP-forming) (rxn00689_c0), EC 6.3.2.17
   ATP + L-Glutamate + Tetrahydrofolate -> ADP + Phosphate + H+ + THF-L-glutamate  (cytosol)
   Genes: KIHMBJ_06275

4. 4-amino-4-deoxychorismate pyruvate-lyase (rxn03841_c0), EC 4.1.3.38
   ADC -> Pyruvate + H+ + ABEE  (cytosol)
   Genes: KIHMBJ_05355

5. 2-amino-4-hydroxy-6-hydroxymethyl-7,8-dihydropteridine-diphosphate:4-aminobenzoate 2-amino-4-hydroxydihydropteridine-6-methenyltransferase (rxn02201_c0), EC 2.5.1.15
   ABEE + 2-Amino-4-hydroxy-6-hydroxymethyl-7-8-dihydropteridinediphosphate -> PPi + H+ + Dihydropteroate  (cytosol)
   Genes: KIHMBJ_04065 or KIHMBJ_07330

6. 2-amino-4-hydroxy-6-hydroxymethyl-7,8-dihydropteridine:4-aminobenzoate 2-amino-4-hydroxydihydropteridine-6-methenyltransferase (rxn02200_c0), EC 2.5.1.15
   ABEE + 6-hydroxymethyl dihydropterin <-> H2O + Dihydropteroate  (cytosol)
   Genes: KIHMBJ_04065 or KIHMBJ_07330

7. GTP 8,9-hydrolase (rxn00302_c0), EC 3.5.4.16
   H2O + GTP -> Formamidopyrimidine nucleoside triphosphate  (cytosol)
   Genes: KIHMBJ_06365

8. formamidopyrimidine nucleoside triphosphate amidohydrolase (rxn03419_c0), EC 3.5.4.16
   H2O + Formamidopyrimidine nucleoside triphosphate <-> Formate + H+ + 2,5-Diaminopyrimidine nucleoside triphosphate  (cytosol)
   Genes: KIHMBJ_06365

9. 2,5-Diaminopyrimidine nucleoside triphosphate mutase (rxn03421_c0), EC 3.5.4.16
   2,5-Diaminopyrimidine nucleoside triphosphate <-> 2,5-Diamino-6-(5'-triphosphoryl-3',4'-trihydroxy-2'-oxopentyl)- amino-4-oxopyrimidine  (cytosol)
   Genes: KIHMBJ_06365 or KIHMBJ_04275

10. 2-Amino-4-hydroxy-6-(erythro-1,2,3-trihydroxypropyl) dihydropteridine triphosphate hydrolase (rxn03174_c0), EC 3.5.4.16
   2,5-Diamino-6-(5'-triphosphoryl-3',4'-trihydroxy-2'-oxopentyl)- amino-4-oxopyrimidine -> H2O + 7,8-Dihydroneopterin 3'-triphosphate  (cytosol)
   Genes: KIHMBJ_06365 or KIHMBJ_05835

11. 2-Amino-4-hydroxy-6-(erythro-1,2,3-trihydroxypropyl) dihydropteridine triphosphate phosphohydrolase (alkaline optimum) (rxn03167_c0), EC 3.1.3.1
   3 H2O + 7,8-Dihydroneopterin 3'-triphosphate -> 3 Phosphate + 3 H+ + Dihydroneopterin  (cytosol)
   Genes: KIHMBJ_02835 or KIHMBJ_03800 or KIHMBJ_06910

12. 2-amino-4-hydroxy-6-(D-erythro-1,2,3-trihydroxypropyl)-7,8-dihydropteridine glycolaldehyde-lyase (rxn02504_c0), EC 4.1.2.25
   Dihydroneopterin <-> Glycolaldehyde + 6-hydroxymethyl dihydropterin  (cytosol)
   Genes: KIHMBJ_07540

13. ATP:2-amino-4-hydroxy-6-hydroxymethyl-7,8-dihydropteridine 6'-pyrophosphotransferase (rxn02503_c0), EC 2.7.6.3
   ATP + 6-hydroxymethyl dihydropterin -> AMP + H+ + 2-Amino-4-hydroxy-6-hydroxymethyl-7-8-dihydropteridinediphosphate  (cytosol)
   Genes: KIHMBJ_07330

14. 7,8-dihydroneopterin 3'-triphosphate acetaldehyde-lyase (6-carboxy-5,6,7,8-tetrahydropterin and triphosphate-forming) (rxn16806_c0), EC 4.1.2.50
   H2O + 7,8-Dihydroneopterin 3'-triphosphate <-> H+ + Acetaldehyde + Triphosphate + 2-amino-4-oxo-3,4,5,6,7,8-hexahydropteridine-6-carboxylate  (cytosol)
   Genes: KIHMBJ_09660

15. 6-carboxy-5,6,7,8-tetrahydropterin ammonia-lyase (rxn39964_c0), EC 4.3.99.3
   H+ + 2-amino-4-oxo-3,4,5,6,7,8-hexahydropteridine-6-carboxylate -> NH3 + 2-amino-4-oxo-4,7-dihydro-3H-pyrrolo[2,3-d]pyrimidine-5-carboxylate  (cytosol)
   Genes: KIHMBJ_01945

Genes: KIHMBJ_04065, KIHMBJ_07330, KIHMBJ_07540, KIHMBJ_06365, KIHMBJ_05835, KIHMBJ_04275, KIHMBJ_02835, KIHMBJ_03800, KIHMBJ_06910, KIHMBJ_05355, KIHMBJ_03005, KIHMBJ_06275, KIHMBJ_01945, KIHMBJ_09660